One subsystem of 2702.478 (emmamglass/bacterialvaginosis_interactions), a genome-scale metabolic model of Gardnerella vaginalis: 11 reactions and 7 genes.
The model file names no subsystems; reactions are grouped by the subsystem or pathway that their identifiers have in BiGG, VMH, KEGG or MetaCyc, so a group may be only a fragment of its pathway.
Identifiers like gvh:HMPREF9231_0309 are KEGG genes, often of other species, which seem to stand in for this genome's matching genes.

1. CoA:apo-[acyl-carrier-protein] pantetheinephosphotransferase, EC 2.7.8.-, 2.7.8.7
   apo-ACP + CoA <=> ACP + Adenosine 3-5-bisphosphate  (cytosol)
   Genes: gvh:HMPREF9231_0309

2. ATP:pantothenate 4'-phosphotransferase, EC 2.7.1.33, 2.7.1.34
   Pantetheine + ATP <=> Phosphopantetheine + ADP + H+  (cytosol)
   Genes: gvh:HMPREF9231_0649

3. Pantetheine-Phosphate Adenylyltransferase, EC 2.7.7.3
   ATP + Phosphopantetheine => PPi + Dephospho-CoA  (cytosol)
   Genes: gvh:HMPREF9231_0402

4. Dephospho-Coa Kinase, EC 2.7.1.24
   Dephospho-CoA + ATP => ADP + CoA + H+  (cytosol)
   Genes: gvh:HMPREF9231_0594 or gva:HMPREF0424_0605

5. ATP:pantothenate 4'-phosphotransferase, EC 2.7.1.33
   N-Pantothenoylcysteine + ATP <=> (R)-4'-Phosphopantothenoyl-L-cysteine + ADP + H+  (cytosol)
   Genes: gvh:HMPREF9231_0649

6. Acetolactate Synthase, EC 2.2.1.6
   2 Pyruvate + H+ => ALCTT + CO2  (cytosol)
   Genes: gvh:HMPREF9231_0674

7. 5,10-Methylenetetrahydrofolate:3-Methyl-2-Oxobutanoate Hydroxymethyltransferase, EC 2.1.2.11
   H2O + 3-Methyl-2-oxobutanoate + 5-10-Methylenetetrahydrofolate <=> Tetrahydrofolate + 2-Dehydropantoate  (cytosol)

8. (R)-Pantoate:NADP+ 2-oxidoreductase, EC 1.1.1.169
   Pantoate + NADP <=> 2-Dehydropantoate + NADPH + H+  (cytosol)
   Genes: gvh:HMPREF9231_0081

9. (R)-pantetheine amidohydrolase, EC 3.5.1.92
   H2O + Pantetheine <=> Cysteamine + PAN  (cytosol)

10. ATP:pantothenate 4'-phosphotransferase, EC 2.7.1.33
   PAN + ATP <=> 4-phosphopantothenate + ADP + H+  (cytosol)
   Genes: gvh:HMPREF9231_0649

11. Pantothenate amidohydrolase, EC 3.5.1.22
   H2O + PAN <=> beta-Alanine + Pantoate  (cytosol)

Genes: gvh:HMPREF9231_0309, gvh:HMPREF9231_0649, gvh:HMPREF9231_0594, gva:HMPREF0424_0605, gvh:HMPREF9231_0674, gvh:HMPREF9231_0081, gvh:HMPREF9231_0402

Subsystem: Pantothenate and CoA biosynthesis